Cardiolipin Biosynthesis CL(a-13:0/17:0/i-18:0/19:0) (SMP0224355)

Organism: Homo sapiens
Category: Metabolite Pathway / Metabolic

Description
Cardiolipin (CL) is an important component of the inner mitochondrial membrane where it constitutes about 20% of the total lipid composition. It is essential for the optimal function of numerous enzymes that are involved in mitochondrial energy metabolism (Wikipedia). Cardiolipin biosynthesis occurs mainly in the mitochondria, but there also exists an alternative synthesis route for CDP-diacylglycerol that takes place in the endoplasmic reticulum. This second route may supplement this pathway. All membrane-localized enzymes are coloured dark green in the image. First, dihydroxyacetone phosphate (or glycerone phosphate) from glycolysis is used by the cytosolic enzyme glycerol-3-phosphate dehydrogenase [NAD(+)] to synthesize sn-glycerol 3-phosphate. Second, the mitochondrial outer membrane enzyme glycerol-3-phosphate acyltransferase esterifies an acyl-group to the sn-1 position of sn-glycerol 3-phosphate to form 1-acyl-sn-glycerol 3-phosphate (lysophosphatidic acid or LPA). Third, the enzyme 1-acyl-sn-glycerol-3-phosphate acyltransferase converts LPA into phosphatidic acid (PA or 1,2-diacyl-sn-glycerol 3-phosphate) by esterifying an acyl-group to the sn-2 position of the glycerol backbone. PA is then transferred to the inner mitochondrial membrane to continue cardiolipin synthesis. Fourth, magnesium-dependent phosphatidate cytidylyltransferase catalyzes the conversion of PA into CDP-diacylglycerol. Fifth, CDP-diacylglycerol--glycerol-3-phosphate 3-phosphatidyltransferase synthesizes phosphatidylglycerophosphate (PGP). Sixth, phosphatidylglycerophosphatase and protein-tyrosine phosphatase dephosphorylates PGP to form phosphatidylglycerol (PG). Last, cardiolipin synthase catalyzes the synthesis of cardiolipin by transferring a phosphatidyl group from a second CDP-diacylglycerol to PG. It requires a divalent metal cation cofactor.

References
PMID 16678169, PMID 21173190, PMID 22409430, PMID 18238778, PMID 16460752, PMID 24549054, PMID 7772607, PMID 14702039, PMID 17974005